One subsystem of 1334 (emmaatlls/git_repository_emma), a genome-scale metabolic model of an organism or community that the file does not name: 49 reactions and 36 genes.
The model file names no subsystems; reactions are grouped by the subsystem or pathway that their identifiers have in BiGG, VMH, KEGG or MetaCyc, so a group may be only a fragment of its pathway.

- 2 D-Alanine + ATP <=> ADP + D-Alanyl-D-alanine + H+ + Phosphate in the cytosol. D-alanine-D-alanine ligase (reversible) (EC 6.3.2.4), encoded by BIPGIN_03333 or BIPGIN_04116.
- D-Alanyl-D-alanine + ATP + UDP-N-acetylmuramoyl-L-alanyl-D-gamma-glutamyl-meso-2,6-diaminopimelate => ADP + H+ + Phosphate + UDP-N-acetylmuramoyl-L-alanyl-D-glutamyl-meso-2,6-diaminopimeloyl-D-alanyl-D-alanine in the cytosol. UDP-N-acetylmuramoyl-L-alanyl-D-glutamyl-meso-2,6-diaminopimeloyl-D-alanyl-D-alanine synthetase (EC 6.3.2.10), encoded by BIPGIN_04582.
- Undecaprenyl phosphate + UDP-N-acetylmuramoyl-L-alanyl-D-glutamyl-meso-2,6-diaminopimeloyl-D-alanyl-D-alanine => Undecaprenyl-diphospho-N-acetylmuramoyl-L-alanyl-D-glutamyl-meso-2,6-diaminopimeloyl-D-alanyl-D-alanine + UMP in the cytosol. Phospho-N-acetylmuramoyl-pentapeptide-transferase (meso-2,6-diaminopimelate) (EC 2.7.8.13), encoded by BIPGIN_04581.
- UDP-N-acetyl-D-glucosamine + Undecaprenyl-diphospho-N-acetylmuramoyl-L-alanyl-D-glutamyl-meso-2,6-diaminopimeloyl-D-alanyl-D-alanine => H+ + Undecaprenyl-diphospho-N-acetylmuramoyl-(N-acetylglucosamine)-L-ala-D-glu-meso-2,6-diaminopimeloyl-D-ala-D-ala + UDP in the cytosol. UDP-N-acetylglucosamine-N-acetylmuramyl-(pentapeptide)pyrophosphoryl-undecaprenol N-acetylglucosamine transferase (EC 2.4.1.227), encoded by BIPGIN_04578.
- Decanoyl-CoA (n-C10:0CoA) + H2O => CoA + Decanoate (n-C10:0) + H+ in the cytosol. Fatty-acid-CoA thioesterase (decanoate) (EC 3.1.2.2), encoded by BIPGIN_03437 or BIPGIN_04675.
- H2O + Hexanoyl-CoA (n-C6:0CoA) => CoA + H+ + Hexanoate (n-C6:0) in the cytosol. Fatty-acid-CoA thioesterase (hexanoate), encoded by BIPGIN_03437 or BIPGIN_04675.
- H2O + Octanoyl-CoA (n-C8:0CoA) => CoA + H+ + Octanoate (n-C8:0) in the cytosol. Fatty-acid-CoA thioesterase (octanoate), encoded by BIPGIN_03437 or BIPGIN_04675.
- ATP [cytosol] + CoA [cytosol] + Dodecanoate (n-C12:0) [periplasm] + H+ [periplasm] => AMP [cytosol] + Dodecanoyl-CoA (n-C12:0CoA) [cytosol] + H+ [cytosol] + Diphosphate [cytosol]. Fatty-acid-CoA ligase (dodecanoate transport via vectoral Co-A coupling), encoded by BIPGIN_02876.
- Dodecanoyl-CoA (n-C12:0CoA) + H2O => CoA + Dodecanoate (n-C12:0) + H+ in the cytosol. Fatty-acid-CoA thioesterase (dodecanoate) (EC 3.1.2.2), encoded by BIPGIN_03437 or BIPGIN_04675.
- Acyl carrier protein + ATP + Dodecanoate (n-C12:0) => AMP + Dodecanoyl-ACP (n-C12:0ACP) + Diphosphate in the cytosol. Acyl-[acyl-carrier-protein] synthetase  (n-C12:0) (EC 6.2.1.), encoded by BIPGIN_01188.
- Dodecanoyl-ACP (n-C12:0ACP) + H2O => Acyl carrier protein + Dodecanoate (n-C12:0) + H+ in the cytosol. Fatty-acyl-ACP hydrolase (EC 3.1.2.21), encoded by BIPGIN_00998 or BIPGIN_02792.
- Acyl carrier protein + ATP + Tetradecanoate (n-C14:0) => AMP + Myristoyl-ACP (n-C14:0ACP) + Diphosphate in the cytosol. Acyl-[acyl-carrier-protein] synthetase (n-C14:0) (EC 6.2.1.20), encoded by BIPGIN_01188.
- H2O + Myristoyl-ACP (n-C14:0ACP) => Acyl carrier protein + H+ + Tetradecanoate (n-C14:0) in the cytosol. Fatty-acyl-ACP hydrolase (EC 3.1.2.14), encoded by BIPGIN_02792.
- Acyl carrier protein + ATP + Tetradecenoate (n-C14:1) => AMP + Diphosphate + Cis-tetradec-7-enoyl-[acyl-carrier protein] (n-C14:1) in the cytosol. Acyl-[acyl-carrier-protein] synthetase  (n-C14:1) (EC 6.2.1.20), encoded by BIPGIN_01188.
- H2O + Cis-tetradec-7-enoyl-[acyl-carrier protein] (n-C14:1) => Acyl carrier protein + H+ + Tetradecenoate (n-C14:1) in the cytosol. Fatty-acyl-ACP hydrolase (EC 3.1.2.14), encoded by BIPGIN_02792.
- Acyl carrier protein + ATP + Hexadecanoate (n-C16:0) => AMP + Palmitoyl-ACP (n-C16:0ACP) + Diphosphate in the cytosol. Acyl-[acyl-carrier-protein] synthetase  (n-C16:0) (EC 6.2.1.20), encoded by BIPGIN_01188.
- H2O + Palmitoyl-ACP (n-C16:0ACP) => Acyl carrier protein + H+ + Hexadecanoate (n-C16:0) in the cytosol. Fatty-acyl-ACP hydrolase (EC 3.1.2.14), encoded by BIPGIN_02792.
- Acyl carrier protein + ATP + Hexadecenoate (n-C16:1) => AMP + Cis-hexadec-9-enoyl-[acyl-carrier protein] (n-C16:1) + Diphosphate in the cytosol. Acyl-[acyl-carrier-protein] synthetase  (n-C16:1), encoded by BIPGIN_01188.
- H2O + Cis-hexadec-9-enoyl-[acyl-carrier protein] (n-C16:1) => Acyl carrier protein + H+ + Hexadecenoate (n-C16:1) in the cytosol. Fatty-acyl-ACP hydrolase (EC 3.1.2.14), encoded by BIPGIN_02792.
- Acyl carrier protein + ATP + Octadecenoate (n-C18:1) => AMP + Cis-octadec-11-enoyl-[acyl-carrier protein] (n-C18:1) + Diphosphate in the cytosol. Acyl-[acyl-carrier-protein] synthetase  (n-C18:1), encoded by BIPGIN_01188.
- Acyl carrier protein + ATP + Octadecanoate (n-C18:0) => AMP + Octadecanoyl-ACP (n-C18:0ACP) + Diphosphate in the cytosol. Acyl-[acyl-carrier-protein] synthetase  (n-C18:0) (EC 6.2.1.20), encoded by BIPGIN_01188.
- ATP [cytosol] + CoA [cytosol] + H+ [periplasm] + Tetradecanoate (n-C14:0) [periplasm] => AMP [cytosol] + H+ [cytosol] + Diphosphate [cytosol] + Tetradecanoyl-CoA (n-C14:0CoA) [cytosol]. Fatty-acid-CoA ligase (tetradecanoate transport via vectoral Co-A coupling), encoded by BIPGIN_02876.
- H2O + Tetradecanoyl-CoA (n-C14:0CoA) => CoA + H+ + Tetradecanoate (n-C14:0) in the cytosol. Fatty-acid-CoA thioesterase (tetradecanoate) (EC 3.1.2.2), encoded by BIPGIN_01610 or BIPGIN_03437 or BIPGIN_04675.
- ATP [cytosol] + CoA [cytosol] + H+ [periplasm] + Tetradecenoate (n-C14:1) [periplasm] => AMP [cytosol] + H+ [cytosol] + Diphosphate [cytosol] + Tetradecenoyl-CoA (n-C14:1CoA) [cytosol]. Fatty-acid-CoA ligase (tetradecenoate transport via vectoral Co-A coupling), encoded by BIPGIN_02876.
- H2O + Tetradecenoyl-CoA (n-C14:1CoA) => CoA + H+ + Tetradecenoate (n-C14:1) in the cytosol. Fatty-acid-CoA thioesterase (tetradecenoate), encoded by BIPGIN_03437 or BIPGIN_04675.
- ATP [cytosol] + CoA [cytosol] + H+ [periplasm] + Hexadecanoate (n-C16:0) [periplasm] => AMP [cytosol] + H+ [cytosol] + Palmitoyl-CoA (n-C16:0CoA) [cytosol] + Diphosphate [cytosol]. Fatty-acid-CoA ligase (hexadecanoate transport via vectoral Co-A coupling), encoded by BIPGIN_02876.
- H2O + Palmitoyl-CoA (n-C16:0CoA) => CoA + H+ + Hexadecanoate (n-C16:0) in the cytosol. Fatty-acid-CoA thioesterase (hexadecanoate) (EC 3.1.2.2, 3.1.2.22), encoded by BIPGIN_01610 or BIPGIN_03437 or BIPGIN_04675.
- ATP [cytosol] + CoA [cytosol] + H+ [periplasm] + Hexadecenoate (n-C16:1) [periplasm] => AMP [cytosol] + H+ [cytosol] + Hexadecenoyl-CoA (n-C16:1CoA) [cytosol] + Diphosphate [cytosol]. Fatty-acid-CoA ligase (hexadecenoate transport via vectoral Co-A coupling), encoded by BIPGIN_02876.
- H2O + Hexadecenoyl-CoA (n-C16:1CoA) => CoA + H+ + Hexadecenoate (n-C16:1) in the cytosol. Fatty-acid-CoA thioesterase (hexadecenoate), encoded by BIPGIN_01610 or BIPGIN_03437 or BIPGIN_04675.
- ATP [cytosol] + CoA [cytosol] + H+ [periplasm] + Octadecanoate (n-C18:0) [periplasm] => AMP [cytosol] + H+ [cytosol] + Diphosphate [cytosol] + Stearoyl-CoA (n-C18:0CoA) [cytosol]. Fatty-acid-CoA ligase (octadecanoate transport via vectoral Co-A coupling), encoded by BIPGIN_02876.
- H2O + Stearoyl-CoA (n-C18:0CoA) => CoA + H+ + Octadecanoate (n-C18:0) in the cytosol. Fatty-acid-CoA thioesterase (octadecanoate) (EC 3.1.2.2), encoded by BIPGIN_03437 or BIPGIN_04675.
- ATP [cytosol] + CoA [cytosol] + H+ [periplasm] + Octadecenoate (n-C18:1) [periplasm] => AMP [cytosol] + H+ [cytosol] + Octadecenoyl-CoA (n-C18:1CoA) [cytosol] + Diphosphate [cytosol]. Fatty-acid-CoA ligase (octadecenoate transport via vectoral Co-A coupling), encoded by BIPGIN_02876.
- H2O + Octadecenoyl-CoA (n-C18:1CoA) => CoA + H+ + Octadecenoate (n-C18:1) in the cytosol. Fatty-acid-CoA thioesterase (octadecenoate), encoded by BIPGIN_03437 or BIPGIN_04675.
- Acetyl-CoA + D-Glucosamine 1-phosphate => N-Acetyl-D-glucosamine 1-phosphate + CoA + H+ in the cytosol. Glucosamine-1-phosphate N-acetyltransferase (EC 2.3.1.157, 2.3.1.4), encoded by BIPGIN_01670 or BIPGIN_02378.
- N-Acetyl-D-glucosamine 1-phosphate + H+ + UTP => Diphosphate + UDP-N-acetyl-D-glucosamine in the cytosol. UDP-N-acetylglucosamine diphosphorylase (EC 2.7.7.23), encoded by BIPGIN_00293 or BIPGIN_01670 or BIPGIN_02378.
- UDP-N-acetyl-D-glucosamine <=> UDP-N-acetyl-D-mannosamine in the cytosol. UDP-N-acetylglucosamine 2-epimerase (EC 5.1.3.14), no gene assigned.
- Phosphoenolpyruvate + UDP-N-acetyl-D-glucosamine => Phosphate + UDP-N-acetyl-3-O-(1-carboxyvinyl)-D-glucosamine in the cytosol. UDP-N-acetylglucosamine 1-carboxyvinyltransferase (EC 2.5.1.7), encoded by BIPGIN_01880 or BIPGIN_03330.
- H+ + NADPH + UDP-N-acetyl-3-O-(1-carboxyvinyl)-D-glucosamine => NADP+ + UDP-N-acetylmuramate in the cytosol. UDP-N-acetylenolpyruvoylglucosamine reductase (EC 1.3.1.98), encoded by BIPGIN_00169 or BIPGIN_02794.
- L-Alanine + ATP + UDP-N-acetylmuramate => ADP + H+ + Phosphate + UDP-N-acetylmuramoyl-L-alanine in the cytosol. UDP-N-acetylmuramoyl-L-alanine synthetase (EC 6.3.2.8), encoded by BIPGIN_04577.
- ATP + D-Glutamate + UDP-N-acetylmuramoyl-L-alanine => ADP + H+ + Phosphate + UDP-N-acetylmuramoyl-L-alanyl-D-glutamate in the cytosol. UDP-N-acetylmuramoyl-L-alanyl-D-glutamate synthetase (EC 6.3.2.9), encoded by BIPGIN_04580.
- Meso-2,6-Diaminoheptanedioate + ATP + UDP-N-acetylmuramoyl-L-alanyl-D-glutamate => ADP + H+ + Phosphate + UDP-N-acetylmuramoyl-L-alanyl-D-gamma-glutamyl-meso-2,6-diaminopimelate in the cytosol. UDP-N-acetylmuramoyl-L-alanyl-D-glutamyl-meso-2,6-diaminopimelate synthetase (EC 6.3.2.13), encoded by BIPGIN_04583.
- D-Glucose 1-phosphate + H+ + UTP => Diphosphate + UDPglucose in the cytosol. UTP-glucose-1-phosphate uridylyltransferase (irreversible) (EC 2.7.7.64, 2.7.7.9), encoded by BIPGIN_02598 or BIPGIN_02965.
- D-Fructose 6-phosphate + L-Glutamine => D-Glucosamine 6-phosphate + L-Glutamate in the cytosol. Glutamine-fructose-6-phosphate transaminase (EC 2.6.1.16), encoded by BIPGIN_02271 or BIPGIN_02917 or BIPGIN_04165.
- D-Glucosamine 1-phosphate <=> D-Glucosamine 6-phosphate in the cytosol. Phosphoglucosamine mutase (EC 5.4.2.10), encoded by BIPGIN_02913.
- D-Glutamate <=> L-Glutamate in the cytosol. Glutamate racemase (EC 5.1.1.3), encoded by BIPGIN_03257.
- H2O + 1D-myo-Inositol 1-phosphate => Myo-Inositol + Phosphate in the cytosol. Myo-inositol 1-phosphatase (EC 3.1.3.25), encoded by BIPGIN_00209 or BIPGIN_00510 or BIPGIN_00712 or BIPGIN_03181.
- H2O + Undecaprenyl diphosphate => H+ + Phosphate + Undecaprenyl phosphate in the cytosol. Undecaprenyl-diphosphatase, encoded by BIPGIN_02340 or BIPGIN_03711.
- GDP-D-mannose + H2O => GMP + 2 H+ + D-Mannose 1-phosphate in the cytosol. GDP-mannose phyrophosphatase (EC 3.6.1.-, 3.6.1.21), no gene assigned.
- GDP + H+ + D-Mannose 1-phosphate => GDP-D-mannose + Phosphate in the cytosol. Mannose-1-phosphate guanylyltransferase (GDP) (EC 2.7.7.22), encoded by BIPGIN_00380.

Subsystem: Cell Envelope Biosynthesis